One subsystem of Path2Models BMID000000141946, a genome-scale metabolic model of Spirochaeta caldaria (strain ATCC 51460 / DSM 7334 / H1): 6 reactions and 7 genes.
The model assigns no subsystems; reactions are grouped by the KEGG pathway of their KEGG reaction, so a group may be only a fragment of its pathway. Arrows are two-way because the pipeline did not curate directions.

- 2 H(+) + 3 H2O + 3 NADP(+) + hydrogen selenide <-> 5 H(+) + selenous acid + 3 NADPH in the intracellular. Hydrogen selenide:NADP+ oxidoreductase (EC 1.8.1.2, 1.8.1.9), encoded by Spica_0845 or Spica_0972.
- diphosphate(3-) + AMP + Sem-tRNA(Met) <-> L-selenomethionine + ATP + tRNA(Met) in the intracellular. Selenomethionine:tRNAMet ligase (AMP-forming) (EC 6.1.1.10), encoded by Spica_1283.
- 5 H(+) + L-selenomethionine + tetrahydropteroyltri-L-glutamate(4-) <-> 5 H(+) + selenohomocysteine + 5-methyltetrahydropteroyltri-L-glutamate(4-) in the intracellular. 5-methyltetrahydropteroyltri-L-glutamate:L-selenohomocysteine Se-methyltransferase (EC 2.1.1.13, 2.1.1.14), encoded by Spica_1013 or Spica_2832 or MetaCyc_GHIK_1042_MONOMER.
- H(+) + L-alanine zwitterion + an oxidized electron acceptor + hydrogen selenide <-> AH2 + L-selenocysteine zwitterion in the intracellular. L-selenocysteine selenide-lyase (L-alanine-forming) (EC 4.4.1.16), encoded by Spica_0321.
- H2O + Se-methyl-L-selenocysteine zwitterion <-> NH4(+) + pyruvate + methylselenol in the intracellular. Se-methyl-L-selenocysteine methaneselenol-lyase (deaminating; pyruvate-forming) (EC 4.4.1.16), encoded by Spica_0321.
- 2 H2O + 2 NADP(+) + methylselenol <-> 2 H(+) + Methylselenic acid + 2 NADPH in the intracellular. methaneselenol:NADP+ oxidoreductase (EC 1.8.1.9), encoded by Spica_0845 or Spica_0972.

Genes: Spica_0845, Spica_0972, Spica_1283, Spica_0321, Spica_1013, Spica_2832, MetaCyc_GHIK_1042_MONOMER

Subsystem: Selenocompound metabolism